A KEGG organism pathway
Organism: Leptothermofonsia sichuanensis (Prokaryotes > Bacteria > Cyanobacteriota > Leptothermofonsia)
Projected from a reference pathway through KEGG orthologs, so not all of it need apply to this organism.

## Reactions
- Phenol => 4-Hydroxybenzoate. 4-Hydroxybenzoate <=> Phenol + CO2 (R01238, EC 4.1.1.61). Catalysed by flavin prenyltransferase: J5X98_12600.
- 1-Hydroxymethylnaphthalene => 1-Naphthaldehyde. 1-Hydroxymethylnaphthalene + NAD+ <=> 1-Naphthaldehyde + NADH + H+ (R06917, EC 1.1.1.1). Catalysed by alcohol dehydrogenase, propanol-preferring: J5X98_09975.
- (2-Naphthyl)methanol => 2-Naphthaldehyde. (2-Naphthyl)methanol + NAD+ <=> 2-Naphthaldehyde + NADH + H+ (R06927, EC 1.1.1.1). Catalysed by alcohol dehydrogenase, propanol-preferring: J5X98_09975.

Name of this pathway: Degradation of aromatic compounds - Leptothermofonsia sichuanensis
KEGG pathway lsk01220
Class: Pathway map

Microorganisms are known to be capable of degrading diverse chemical substances including man-made chemicals in the environment that are mostly aromatic compounds. This diagram illustrates combination patterns of reaction modules for biodegradation of aromatic compounds, consisting of three main types of ring dihydroxylation modules, followed by meta- or ortho-cleavage modules, together with an optional preprocessing module for converting methyl group to carboxyl group on the aromatic ring.
